Exchange/demand reaction in Escherichia coli P0302293 2
Subsystem of AGORA2 Escherichia coli P0302293 2, a genome-scale metabolic model of Escherichia coli P0302293 2, version 2.01. It holds 578 reactions and 103 genes.

1. Demand for ATP, Cytosolic (DM_atp_c_)
   ATP + Water -> ADP + proton + hydrogenphosphate  (cytosol)

2. DNA replication (dreplication)
   -> DNA replication  (cytosol)
   Genes: ECP03022932_RS12155 and ECP03022932_RS03225 and ECP03022932_RS08405 and ECP03022932_RS07705 and unknown genes and ECP03022932_RS23005 and ECP03022932_RS04445 and unknown gene and (ECP03022932_RS01335 or ECP03022932_RS02600 or ECP03022932_RS29335 or ECP03022932_RS00020) and unknown genes and ECP03022932_RS20695 and ECP03022932_RS08330 and ECP03022932_RS11360 and ECP03022932_RS04440 and ECP03022932_RS17250 and ECP03022932_RS21400 and ECP03022932_RS18250 and ECP03022932_RS04455 and ECP03022932_RS03860

3. Protein biosynthesis (pbiosynthesis)
   -> Protein biosynthesis  (cytosol)
   Genes: ECP03022932_RS0125660 and ECP03022932_RS01610 and ECP03022932_RS05215 and ECP03022932_RS01905 and ECP03022932_RS10850 and ECP03022932_RS06485 and ECP03022932_RS23080 and ECP03022932_RS06510 and ECP03022932_RS20685 and unknown gene and ECP03022932_RS0123860 and ECP03022932_RS06545 and ECP03022932_RS07090 and ECP03022932_RS02975 and ECP03022932_RS06575 and ECP03022932_RS05220 and ECP03022932_RS06490 and ECP03022932_RS23770 and ECP03022932_RS06570 and ECP03022932_RS06455 and ECP03022932_RS07710 and ECP03022932_RS10390 and ECP03022932_RS07195 and ECP03022932_RS06580 and ECP03022932_RS06590 and ECP03022932_RS10405 and ECP03022932_RS06500 and ECP03022932_RS19220 and ECP03022932_RS06550 and ECP03022932_RS06560 and ECP03022932_RS14810 and ECP03022932_RS02980 and ECP03022932_RS06600 and ECP03022932_RS06905 and ECP03022932_RS06525 and ECP03022932_RS06615 and ECP03022932_RS04805 and ECP03022932_RS04435 and ECP03022932_RS06505 and ECP03022932_RS06495 and ECP03022932_RS15205 and ECP03022932_RS11425 and ECP03022932_RS03220 and (ECP03022932_RS02270 or ECP03022932_RS09130) and ECP03022932_RS06515 and ECP03022932_RS14040 and ECP03022932_RS18300 and ECP03022932_RS07095 and ECP03022932_RS06240 and ECP03022932_RS06530 and ECP03022932_RS14095 and ECP03022932_RS14800 and ECP03022932_RS10065 and ECP03022932_RS14805 and ECP03022932_RS06605 and ECP03022932_RS21155 and unknown gene and ECP03022932_RS06565 and ECP03022932_RS06900 and ECP03022932_RS06520 and ECP03022932_RS01910 and ECP03022932_RS06645 and ECP03022932_RS04810 and ECP03022932_RS06535 and unknown gene and ECP03022932_RS02970 and ECP03022932_RS06540 and ECP03022932_RS19035 and ECP03022932_RS14820 and ECP03022932_RS12690 and unknown gene and ECP03022932_RS22985 and ECP03022932_RS06595 and ECP03022932_RS14815 and ECP03022932_RS01915 and ECP03022932_RS06555 and ECP03022932_RS06450

4. RNA transcription (rtranscription)
   -> RNA transcription  (cytosol)
   Genes: ECP03022932_RS10590 and ECP03022932_RS07755 and ECP03022932_RS06610 and ECP03022932_RS02960 and ECP03022932_RS07700 and unknown gene and ECP03022932_RS02965 and ECP03022932_RS11725 and unknown gene and ECP03022932_RS10400 and ECP03022932_RS04430 and ECP03022932_RS07175 and unknown gene

Boundary reactions, cytosol, leaves the system: 4-Hydroxy-benzyl alcohol; 5-deoxyribose; 5-Methylthio-D-ribose; S-Adenosyl-4-methylthio-2-oxobutanoate; glycolaldehyde; Hydroquinone; Sodium; Biotin; 5-Deoxyadenosine; glycine betaine; KDO(2)-lipid IV(A) with laurate; [ThiS protein].

Boundary reactions, cytosol, both ways: 4,5-dihydroxy-2,3-pentanedione; Produced biomass; Peptidoglycan polymer (n-1 subunits); 5,6-Dimethylbenzimidazole; Sulfur; Thiocarboxy-[ThiS protein].

Boundary reactions, extracellular space, both ways: 1,5-Diaminopentane; 1-hydroxy S-ibuprofen; 1-hydroxy S-ibuprofen-glucuronide; 1-OH-midazolam-glucuronide; 1-OH-midazolam; 2-Dehydro-3-deoxy-D-gluconate; 2-Demethylmenaquinone 8; 2-hydroxy-atorvastatin-acid / ortho-hydroxy-atorvastatin acid; 2-hydroxy-atorvastatin-acyl-glucuronide; 2-hydroxy-atorvastatin-lactone / ortho-hydroxy-atorvastatin lactone; 2-hydroxy-atorvastatin-lactone-glucuronide; 2-hydroxy-S-ibuprofen; 2-hydroxy S-ibuprofen-glucuronide; 2-Hydroxyphenylacetate; 2-Oxobutanoate; 2-Hydroxycarbamazepine; 2-Hydroxy Carbamazepine Glucuronide; 2-Hydroxymetronidazole; 2-Hydroxymetronidazole Glucuronide; (3,4-dihydroxyphenyl)acetate; L-dopa; 3-hydroxy S-ibuprofen; 3-hydroxy S-ibuprofen-glucuronide; 3-Hydroxyphenylacetate; 3-methoxy-acetaminophen; 3-Hydroxycarbamazepine; 3-Hydroxy Carbamazepine Glucuronide; 3-Hydroxydesloratadine; 3-Hydroxydesloratadine Glucuronide; 3-Hydroxy N-Desethylamiodarone (3-Hydroxy_MDEA) (M8); 3-Hydroxy N-Desethylamiodarone Glucuronide (3-Hydroxy_MDEA_Glc) (M15); 3-Hydroxymorphinan; 3-Hydroxymorphinan O-Glucuronide; 4-Aminobutanoate; 4-Aminobenzoate; 4-Dehydroxytempol; 4-Dehydroxytempol 1-O-Glucuronide; 4-OH-midazolam-glucuronide; 4-Hydroxydiclofenac; 4-Hydroxydiclofenac Glucuronide; 4-Hydroxybenzyl Ketoprofen; 4-Hydroxybenzyl Ketoprofen Glucuronide; 4-Hydroxy Levamisole (M1); 4-Hydroxy Levamisole Glucuronide; 4-Hydroxymethamphetamine; 4-Hydroxymethamphetamine Glucuronide; 4-Hydroxypropanolol; 4-Hydroxypropranolol Glucuronide; 4-Hydroxytriazolam; 4-Hydroxy Triazolam Glucuronide; 4-Hydroxyvoriconazole; 4-Hydroxyvoriconazole Glucuronide; 4-OH-midazolam; 5-Aminosalicylic Acid (Mesalamine); 5-Fluorouracil; 5-Methyltetrahydrofolate; 5-Hydroxy-Sulfapyridine; 5-Hydroxy-Sulfapyridine-O-Glucuronide; 5-hydroxy-fluvastatin; 5-hydroxy-fluvastatin-glucuronide; 6-beta-OH-gliclazide; 6-beta-OH-gliclazide-glucuronide; 6-hydroxy-fluvastatin; 6-hydroxy-fluvastatin-glucuronide; 7-Aminoclonazepam; 7-beta-OH-gliclazide; 7-beta-OH-gliclazide-glucuronide; 7-Dehydrochenodeoxycholate; 3alpha,12alpha-Dihydroxy-7-oxo-5beta-cholanate; 7-hydroxy-Efavirenz; 7-hydroxy-Efavirenz Glucuronide; 8,14-Dihydroxyefavirenz; 8,14-Dihydroxyefavirenz Glucuronide; 8-hydroxy-Efavirenz; 8-hydroxy-Efavirenz Glucuronide; chenodeoxycholate; L-cysteate(1-); N-Hydroxylated Phenacetin; N-Hydroxylated Phenacetin Glucuronide; R-6-Hydroxywarfarin; R-6-Hydroxywarfarin Glucuronate; R-7-Hydroxywarfarin; R-7-Hydroxy Warfarin Glucuronate; R-8-Hydroxywarfarin; R-8-Hydroxywarfarin Glucuronate; S-4-Hydroxywarfarin; S-4-Hydroxywarfarin Glucuronate; S-6-Hydroxywarfarin; S-6-Hydroxywarfarin Glucuronate; Acetate; N-Acetyl-5-Aminosalicylic Acid; Acetyl 4-Aminobenzoylglycine; Acetyl 4-Aminobenzoylglycine Glucuronide; Acetaldehyde; N-acetyl-D-glucosamine; N-Acetylisoniazid; acetaminophen/ paracetamol; Acetaminophen Glucuronide; Acetaminophen glucuronide; Adenosine; Adenosylcobalamin; 2-Oxoglutarate; D-alanine; L-alanine; L-alanyl-L-aspartate; L-alanyl-L-glutamine; L-alanyl-L-glutamate; L-alanylglycine; L-alanyl-L-histidine; L-alanyl-L-leucine; L-alanyl-L-threonine; Allantoin; 4-Hydroxyalprazolam; 4-Hydroxyalprazolam Glucuronide; Alpha-Hydroxyalprazolam; Alpha-Hydroxyalprazolam Glucuronide; Desmethylalfentanil (AM14); Desmethylalfentanil Glucuronide (AM14 Glucuronide); AM1c (cyclosporine); AM1c-glucuronide (cyclosporine); N-(4-Hydroxyphenyl)Propanamide (AM5); N-(4-Hydroxyphenyl)Propanamide Glucuronide (AM5 Glucuronide); Desmethylnoralfentanil (AM6); Desmethylnoralfentanil Glucuronide (AM6 Glucuronide); Amiodarone; Carboxylamiodarone (M12); Carboxylamiodarone Glucuronide (M19); Amiodarone Glucuronide (M16); 4-Aminobenzoylglycine; 4-Aminobenzoylglycine Glucuronide; Oxidation Product Of M3 M6; Amantadine M6 Glucuronide; 7-Amino Nitrozepam; L-arabinose; Arbutin; L-arginine; L-asparagine; arsenite; arsenate; L-aspartate; atorvastatin-acid; atorvastatin-acyl-glucuronide / G2; atorvastatin-ether-glucuronide -G1; atorvastatin-lactone; atorvastatin-lactone-ether-glucuronide / G3; (Bis-(P-Hydroxyphenyl)-Pyridyl-2-Methane; Bis-(P-Hydroxy-Phenyl)-Pyridyl-2-Methane Glucuronide; BILR 355; BILR M10; BILR M12.

Boundary reactions, extracellular space, both ways: BILR M14; BILR M15; BILR M16; BILR M7; Bosentan; Bosentan Glucuronide; Biotin; butanesulfonate; benzoate; Benzoic Acid Glucuronide; Benzamide; calcium(2+); S-carboxy ibuprofen; S-carboxy ibuprofen glucuronide; Cob(I)alamin; Cob(II)alamin; Carbamazepine; Carbamazepine Glucuronide; Cadmium; CD6168; CD6168 Glucuronide; cellobiose; L-cysteinylglycine; Chloramphenicol; Chloramphenicol 3-Glucuronide; Choline; Cholate; Citrate; Chloride; Celecoxib; Carboxycelecoxib; Carboxycelecoxib Glucuronide; Celecoxib Glucuronide; Clopidogrel Carboxylic Acid; Clopidogrel Acyl-Beta-D-Glucuronide; Carbon dioxide; Co2+; L-Carnitine; cerivastatin-M1; cerivastatin-M23; cytosine; crotonobetaine; Cu2+; cerivastatin-M1-glucuronide; cerivastatin-M23-glucuronide; Cyanate; Cytidine; Clonazepam; Deaminated Amiodarone (M5); Deaminated Amiodarone Glucuronide (M14); 2-deoxyadenosine; Diclofenac; Diclofenac Acyl Glucuronide; Deoxycytidine; Di-N-Desethylamiodarone (DDEA); Di-N-Desethylamiodarone Glucuronide Conjugate (DDEA_Glc); Desmethylastemizole; Desmethylastemozole Glucuronide; Gemcitabine; 2,2-Difluorodeoxyuridine; Deoxyguanosine; 5,6-Dihydro-5-fluorouracil; 2,3-dihydroxicinnamic acid; 3-(2,3-Dihydroxyphenyl)propanoate; Digoxin; Digoxin 16-Glucuronide; Deoxyinosine; Deleobuvir; Deleobuvir Glucuronide; Dimethylamine; Dimethyl sulfide; Dimethyl sulfoxide; 5-O-Desmethyl Donepezil; 6-O-Desmethyldonepezil; Donepezil Metabolite M11; Donepezil Metabolite M12; Donepezil Metabolite M13; Donepezil Metabolite M14; Donepezil Metabolite M9; Etravarine Dihydroxylated (M4, M5, M6); Etravarine Dihydroxylated Glucuronide; Dihydroxyvoriconazole; Dihydroxyvoriconazole Glucuronide; Dopamine; 2-deoxy-D-ribose; Deoxyuridine; Dextrorphan; Dextrorphan O-Glucuronide; Efavirenz; Efavirenz Glucuronide; Eltrombopag; Eltrombopag Glucuronide (M2); Eltrombopag M3 (Glucuronide Conjugate); Eltrombopag M4 (Glucuronide Conjugate); Estradiol c; 17beta-estradiol 3-glucosiduronic acid; Estriol c; 16-Glucuronide-estriol; Estrone cytosol; estrone 3-glucosiduronic acid; Ethanolamine; ethanesulfonate; Ethanol; Ezetimibe; Ezetimibe Glucuronide; formaldehyde; 5-Fluorocytosine; Fe2+; Fe3+; Ferrichrome; Folate; Formate; D-Fructose; D-Fructuronate; L-Fucose 1-phosphate; Fumarate; fluvastatin; fluvstatin-glucuronide; des-isopropyl-dihydro-fluvastatin-tetranor; des-isopropyl-dihydro-fluvastatin-tetranor-glucuronide; D-Glucose 6-phosphate; D-Galactose; D-Galactarate; D-Galactonate; galactitol; D-Galacturonate; D-Glucosamine; gamma-butyrobetaine; glucuronide-conjugate of 3-methoxy-acetaminophen; D-glucose; D-gluconate; D-glucarate(2-); D-glucuronate; L-glutamine; Galantamine; Galantamine Glucuronide; L-glutamate; Glycine; Glycyl-L-asparagine; Glycyl-L-aspartate; glycine betaine; Glycerol; Glycerol 3-phosphate; glycolate; Gly-Cys; Glycyl-L-glutamine; Glycyl-L-glutamate; Glycylleucine; Glycyl-L-methionine; Glycylphenylalanine.

Boundary reactions, extracellular space, both ways: Glycylproline; Glycyl-L-tyrosine; Gemfibrozil; Gemfibrozil 1-O-Beta-Glucuronide; Gemfibrozil M1 (4-Ring Hydroxylated Metabolite); Gemfibrozil M2 (Benzyl Alcohol Metabolite); Gemfibrozil M3 (Benzoic Acid Metabolite); M3 Glucuronide; M2 Glucuronide; M1 Glucuronide; Guanosine; glucuronide-thiomethyl-acetaminophen conjugate; proton; Hydrogen; Water; Hexadecanoate (n-C16:0); hexanesulfonate; Hg2+; L-histidine; Hesperetin; Hesperetin 3,7-Diglucuronide; Hesperetin 3-O-Glucuronide (Aglycone Of Hesperidin); Hesperetin 3-O-Sulfate; Hesperetin 3-O-Glucuronide 7-Sulfate; Hesperetin 7-O-Glucuronide (Aglycone Of Hesperidin); Hesperetin 7-O-Sulfate; Hesperetin 7-O-Glucuronide 3-Sulfate; Hypoxanthine; ibuprofen-S; ibuprofen acyl glucuronide; L-Idonate; L-isoleucine; Indomethacin; Indomethacin Glucuronide; indole-3-acetate; Indole; Inosine; Indinavir; Indanyl Glucuronide M1; Isethionic acid; Isoniazid; Isosorbide 5-Mononitrate; Isosorbide 5-Mononitrate 2-Beta-D-Glucuronide; potassium; Ketoprofen (2-(3-Benzoylphenyl)Propionic Acid); Ketoprofen Glucuronide; D-lactate; L-lactate; Lactulose; Lactose; L-leucine; Losartan-E3174/ losartan-M6; Losartan; Losartan-N1-glucuronide; Losartan-M4 (glucuronide derivative); Losartan-N2-glucuronide / Losartan-M7; L-lysine; L-malate; Maltose; Maltohexaose; maltotriose; D-Mannose; D-Mannose 6-phosphate; mannotriose (beta-1,4); Midazolam; Midazolam Glucuronide; Midazolam-Glucuronide; Melibiose; methanol; D-Methionine; L-methionine; L-methionyl-L-alanine; L-methionine-R-sulfoxide; L-Methionine Sulfoxide; magnesium; Misonidazole; Misonidazole Glucuronide; Mn2+; D-Mannitol; 3-(n-Morpholino)Propanesulfonic Acid; Menaquinone 7; Menaquinone 8; Morphine; Morphine 3-Glucuronide; Morphine 6-Glucuronide; methanesulfonate; Metronidazole; Metronidazole Beta-D-Glucuronide; Sodium; Nicotinate; Nicotinamide; Nitrosochloramphenicol; Ammonium; NMN; Nitrite; Nitrate; Nisoldipine (M5); Nisoldipine (M5) Glucuronide; Norverapamil; Norverapamil Glucuronide; Nitrazepam, Benzalin, Neozepam; O2; octadecanoate (n-C18:0); O-Desmethylepigalantamine; O-Desmethylepigalantamine Glucuronide; O-Desmethylgalantamine; O-Desmethylgalantamine Glucuronide; Etravarine Monohydroxylated (M1, M2, M3); Etravarine Monohydroxylated Glucuronide (M7); P-Hydroxyphenobarbital; Phenobarbital O-Glucuronide; Ornithine; phenylacetate; Lead; p-Cresol; L-phenylalanine; Protoheme; p-hydroxyphenylpropionic acid; 3-(3-Hydroxyphenyl)Propionate Glucuronide; Phenacetin Glucuronide; hydrogenphosphate; Pimelate; (R)-Pantothenate; Propionate; Diphosphate; Phenylpropanoate; L-proline; Probenecid; Probenecid Acyl Beta-D-Glucuronide; Prontosil; Prontosil Glucuronide; Propranolol; Propranolol Glucuronide; Paroxetine Mi; Paroxetine Mii; Paroxetine Mii Glucuronide; Paroxetine Mi Glucuronide; Putrescine; pitavastatin; pitavastatin-glucuronide; pravastatin; pravastatin glucuronide; Pyridoxamine; Pyridoxal; Pyridoxine; Ubiquinone-8; R406; Lactam N-Glucuronide Of R406; R529; Glucuronide R529.

Boundary reactions, extracellular space, both ways: R788 (Fostamatinib); Regorafenib; regorafenib-N-ß-glucuronide; Repaglinide; Repaglinide Acyl-Beta-D-Glucuronide; D-ribose; Riboflavin; L-Rhamnose; SKF 104557 (N-Despropyl Ropinirole); SKF 104557 Carbamyl Glucuronide; SKF 96990; SKF 96990 Glucuronide; Hydroxy Ropinirole; SKF 89124 Glucuronide; rosuvastatin; rosuvastatin-glucuronide; Salicin; Sb-611855 (Intermediate Of M3); Sb_Y (Intermediate Of M4); D-glucitol; SCH 488128; SCH 57871; SCH 57871 Glucuronide; selenate; selenite; D-serine; L-serine; Nw 1689 (N-Dealkylated Safinamide); Nw 1689 Acyl Glucuronide; Sulfathiazole; Sulfathiazole Glucuronide; Siroheme; simvastatin-acyl-glucuronide; 2-Sulfamoylacetylphenol; 2-Sulfamoylacetylphenol Glucuronide; simvastatin dihydroxy acid form; SN-38; SN38 glucuronide; sulfate; Spermidine; Sulfinpyrazone; Sulfinpyrazone Glucuronide; Sulfinpyrazone Sulfone; Sulfinpyrazone Sulfone Glucuronide; Sitagliptin; Sitagliptin M3 (Ether Glucuronide Conjugate Of A Hydroxylated Derivative); Sitagliptin M4 (N-Carbomyl Glucuronide Conjugate); Succinate; Sucrose; sulfoacetate; D-Tagaturonate; N-(2-Methyl-3-Chlorophenyl)-Anthranilic Acid; Taurine; Troglitazone; Troglitazone Glucuronide; 5,6,7,8-Tetrahydrofolate; Thiamin; L-threonine; thiomethyl-sulphoxide-conjugate-acetaminophen; Thymidine; Tolfenamic Acid; Tolfenamic Acid 1A; Tolfenamic Acid 1B; Tolfenamic Acid 1X; Tolfenamic Acid 2; Tolfenamic Acid 2A; Tolfenamic Acid 3; Tolfenamic Acid 4; N-(2-Hydroxymethyl-3-Chlorophenyl)-Anthranilic Acid; N-(2-Hydroxymethyl-3-Chloro-4-Hydroxyphenyl)-Anthranilic Acid; N-(2-Formyl-3-Chlorophenyl) Anthranilic Acid; N-(2-Methyl-3- Chloro-4-Hydroxyphenyl)-Anthranilic Acid; Tolfenamic Acid M4A; N-(2-Methyl-3-Chloro-5-Hydroxyphenyl)-Anthranilic Acid; Tolfenamic Acid M5A; Tolfenamic Acid M5B; N-(2-Carboxy-3-Chlorophenyl)-Anthranilic Acid; N-(2-Methyl-3-Chloro-4-Metoxyphenyl)-Anthranilic Acid; Telmisartan; Telmisartan Glucuronide; trimethylamine; thiomethyl-conjugate-acetaminophen; Trimethylamine N-oxide; Tolcapone; Tolcapone N-Acetyl Amino Metabolite; Tolcapone N-Acetyl Amino Glucuronide; Tolcapone Amine Derivative; Tolcapone Amine Glucuronide; Tolcapone 3-Beta-D-Glucuronide; Tempol 1-O-Glucuronide And 4-O-Glucoside; Tempol 4-O-Glucoside; Tempol 4-O-Glucuronide; Tempol Hydroxylamine; Trehalose; L-tryptophan; thiomethyl-sulphoxide-acetaminophen-glucuronide; thiosulfate(2-); tetradecanoate (n-C14:0); L-tyrosine; uracil; Uridine; L-valine; Xanthine; xanthosine; aldehydo-D-xylose; Zinc.

Genes: ECP03022932_RS12155, ECP03022932_RS03225, ECP03022932_RS08405, ECP03022932_RS07705, ECP03022932_RS23005, ECP03022932_RS04445, ECP03022932_RS01335, ECP03022932_RS02600, ECP03022932_RS29335, ECP03022932_RS00020, ECP03022932_RS20695, ECP03022932_RS08330, ECP03022932_RS11360, ECP03022932_RS04440, ECP03022932_RS17250, ECP03022932_RS21400, ECP03022932_RS18250, ECP03022932_RS04455, ECP03022932_RS03860, ECP03022932_RS0125660, ECP03022932_RS01610, ECP03022932_RS05215, ECP03022932_RS01905, ECP03022932_RS10850, ECP03022932_RS06485, ECP03022932_RS23080, ECP03022932_RS06510, ECP03022932_RS20685, ECP03022932_RS0123860, ECP03022932_RS06545, ECP03022932_RS07090, ECP03022932_RS02975, ECP03022932_RS06575, ECP03022932_RS05220, ECP03022932_RS06490, ECP03022932_RS23770, ECP03022932_RS06570, ECP03022932_RS06455, ECP03022932_RS07710, ECP03022932_RS10390, ECP03022932_RS07195, ECP03022932_RS06580, ECP03022932_RS06590, ECP03022932_RS10405, ECP03022932_RS06500, ECP03022932_RS19220, ECP03022932_RS06550, ECP03022932_RS06560, ECP03022932_RS14810, ECP03022932_RS02980, ECP03022932_RS06600, ECP03022932_RS06905, ECP03022932_RS06525, ECP03022932_RS06615, ECP03022932_RS04805, ECP03022932_RS04435, ECP03022932_RS06505, ECP03022932_RS06495, ECP03022932_RS15205, ECP03022932_RS11425, ECP03022932_RS03220, ECP03022932_RS02270, ECP03022932_RS09130, ECP03022932_RS06515, ECP03022932_RS14040, ECP03022932_RS18300, ECP03022932_RS07095, ECP03022932_RS06240, ECP03022932_RS06530, ECP03022932_RS14095, ECP03022932_RS14800, ECP03022932_RS10065, ECP03022932_RS14805, ECP03022932_RS06605, ECP03022932_RS21155, ECP03022932_RS06565, ECP03022932_RS06900, ECP03022932_RS06520, ECP03022932_RS01910, ECP03022932_RS06645, ECP03022932_RS04810, ECP03022932_RS06535, ECP03022932_RS02970, ECP03022932_RS06540, ECP03022932_RS19035, ECP03022932_RS14820, ECP03022932_RS12690, ECP03022932_RS22985, ECP03022932_RS06595, ECP03022932_RS14815, ECP03022932_RS01915, ECP03022932_RS06555, ECP03022932_RS06450, ECP03022932_RS10590, ECP03022932_RS07755, ECP03022932_RS06610, ECP03022932_RS02960, ECP03022932_RS07700, ECP03022932_RS02965, ECP03022932_RS11725, ECP03022932_RS10400, ECP03022932_RS04430, ECP03022932_RS07175